One subsystem of AGORA 1.03 Oxalobacter formigenes OXCC13, a genome-scale metabolic model of Oxalobacter formigenes OXCC13: 20 reactions and 10 genes.

1. dihydroxy-acid dehydratase (2,3-dihydroxy-3-methylbutanoate), EC 4.2.1.9
   (R)-2,3-Dihydroxy-3-methylbutanoate -> 3-methyl-2-oxobutanoate + H2O  (cytosol)
   Genes: 556269.4.peg.1198

2. 3-methyl-2-oxobutanoate synthase
   3-Carboxy-3-hydroxy-4-methylpentanoate + CoA + H+ <-> 3-methyl-2-oxobutanoate + Acetyl-CoA + H2O  (cytosol)
   Genes: 556269.4.peg.1258

3. Valine Transaminase, EC 2.6.1.42, 2.6.1.6
   2-Oxoglutarate + L-valine <-> 3-methyl-2-oxobutanoate + L-glutamate(1-)  (cytosol)
   Genes: 556269.4.peg.267

4. Isoleucine Transaminase, EC 2.6.1.42
   2-Oxoglutarate + L-isoleucine <-> 3-methyl-2-oxopentanoate + L-glutamate(1-)  (cytosol)
   Genes: 556269.4.peg.267

5. Leucine Transaminase, EC 2.6.1.42, 2.6.1.6, 2.6.1.67
   2-Oxoglutarate + L-leucine <-> 4-methyl-2-oxopentanoate + L-glutamate(1-)  (cytosol)
   Genes: 556269.4.peg.267

6. 3-isopropylmalate dehydrogenase (EC 1.1.1.85)
   3-Carboxy-2-hydroxy-4-methylpentanoate + NAD+ <-> 3-Carboxy-4-methyl-2-oxopentanoate + H+ + NADH  (cytosol)
   Genes: 556269.4.peg.453

7. 2-Oxo-4-methyl-3-carboxypentanoate decarboxylation, EC 1.1.1.85
   3-Carboxy-4-methyl-2-oxopentanoate + H+ -> 4-methyl-2-oxopentanoate + CO2  (cytosol)

8. 3-isopropylmalate dehydratase, EC 4.2.1.33
   3-Carboxy-2-hydroxy-4-methylpentanoate <-> 2-Isopropylmaleate + H2O  (cytosol)
   Genes: 556269.4.peg.454 and 556269.4.peg.457

9. 2-isopropylmalate hydratase, EC 4.2.1.33
   2-Isopropylmaleate + H2O <-> 3-Carboxy-3-hydroxy-4-methylpentanoate  (cytosol)
   Genes: 556269.4.peg.454 and 556269.4.peg.457

10. ketol-acid reductoisomerase (2,3-dihydroxy-3-methylbutanoate), EC 1.1.1.383, 1.1.1.86
   (R)-2,3-Dihydroxy-3-methylbutanoate + NADP+ <-> (S)-2-Acetolactate + H+ + NADPH  (cytosol)
   Genes: 556269.4.peg.22

11. 2-Acetolactate pyruvate-lyase (carboxylating), EC 2.2.1.6
   (S)-2-Acetolactate + Thiamine diphosphate <-> Hydroxy ethyl Thiamin diphosphate + pyruvate  (cytosol)
   Genes: 556269.4.peg.23 and 556269.4.peg.24

12. (S)-2-Aceto-2-hydroxybutanoate pyruvate-lyase (carboxylating)
   2-Oxobutanoate + Hydroxy ethyl Thiamin diphosphate <-> (S)-2-Aceto-2-hydroxybutanoate + Thiamine diphosphate  (cytosol)
   Genes: 556269.4.peg.23 and 556269.4.peg.24

13. (S)-2-Aceto-2-hydroxybutanoate isomerase
   (S)-2-Aceto-2-hydroxybutanoate <-> (R)-3-Hydroxy-3-methyl-2-oxopentanoate  (cytosol)
   Genes: 556269.4.peg.22

14. (R)-2,3-Dihydroxy-3-methylpentanoate:NADP+ oxidoreductase
   (R)-2,3-Dihydroxy-3-methylpentanoate + NADP+ <-> (R)-3-Hydroxy-3-methyl-2-oxopentanoate + H+ + NADPH  (cytosol)
   Genes: 556269.4.peg.22

15. ketol-acid reductoisomerase (2-Acetolactate), EC 1.1.1.86
   (S)-2-Aceto-2-hydroxybutanoate + H+ + NADPH <-> (R)-2,3-Dihydroxy-3-methylpentanoate + NADP+  (cytosol)
   Genes: 556269.4.peg.22

16. Dihydroxy-acid dehydratase (2,3-dihydroxy-3-methylpentanoate), EC 4.2.1.9
   (R)-2,3-Dihydroxy-3-methylpentanoate -> 3-methyl-2-oxopentanoate + H2O  (cytosol)
   Genes: 556269.4.peg.1198

17. pyruvatethiamin diphosphate acetaldehydetransferase
   H+ + pyruvate + Thiamine diphosphate -> CO2 + Hydroxy ethyl Thiamin diphosphate  (cytosol)
   Genes: 556269.4.peg.23 and 556269.4.peg.24

18. Lipoamide synthase
   S-Acetyldihydrolipoamide + Thiamine diphosphate -> Hydroxy ethyl Thiamin diphosphate + lipoamide  (cytosol)
   Genes: 556269.4.peg.744

19. (S)-2-Acetolactate isomerase
   (S)-2-Acetolactate <-> 2-Oxo-3-hydroxyisovalerate  (cytosol)
   Genes: 556269.4.peg.22

20. ketol-acid reductoisomerase (2,3-dihydroxy-3-methylbutanoate)
   (R)-2,3-Dihydroxy-3-methylbutanoate + NADP+ <-> 2-Oxo-3-hydroxyisovalerate + H+ + NADPH  (cytosol)
   Genes: 556269.4.peg.22

Subsystem: Valine, leucine, and isoleucine metabolism